Organism: Bos taurus
Category: Metabolic

Summary:
A triglyceride (TG, triacylglycerol, TAG, or triacylglyceride) is an ester derived from glycerol and three fatty acids. Triglycerides are the main constituents of body fat in humans and other animals, as well as vegetable fat. They are also present in the blood to enable the bidirectional transference of adipose fat and blood glucose from the liver, and are a major component of human skin oils (Wikipedia). De novo biosynthesis of triglycerides is also known as the phosphatidic acid pathway, and it is mainly associated with the liver and adipose tissue. All membrane-localized enzymes are coloured dark green in the image. First, dihydroxyacetone phosphate (or glycerone phosphate) from glycolysis is used by the cytosolic enzyme glycerol-3-phosphate dehydrogenase [NAD(+)] to synthesize sn-glycerol 3-phosphate. Second, the mitochondrial outer membrane enzyme glycerol-3-phosphate acyltransferase esterifies an acyl-group to the sn-1 position of sn-glycerol 3-phosphate to form 1-acyl-sn-glycerol 3-phosphate (lysophosphatidic acid or LPA). The next three steps are localized to the endoplasmic reticulum membrane. The enzyme 1-acyl-sn-glycerol-3-phosphate acyltransferase converts LPA into phosphatidic acid (1,2-diacyl-sn-glycerol 3-phosphate) by esterifying an acyl-group to the sn-2 position of the glycerol backbone. Next, magnesium-dependent phosphatidate phosphatase catalyzes the conversion of phosphatidic acid into diacylglycerol. Last, the enzyme diacylglycerol O-acyltransferase synthesizes triacylglycerol from diacylglycerol and a fatty acyl-CoA.

Steps:
1. NADH + Dihydroxyacetone phosphate + Hydrogen Ion => NAD + Glycerol 3-phosphate; enzyme: Glycerol-3-phosphate dehydrogenase [NAD(+)], cytoplasmic (GPD1)
2. Tetradecanoyl-CoA + Glycerol 3-phosphate => Coenzyme A + LPA(14:0/0:0); enzyme: Dihydroxyacetone phosphate acyltransferase (GNPAT)
3. Transport: LPA(14:0/0:0) [Mitochondrial Outer Membrane] => LPA(14:0/0:0) [Endoplasmic Reticulum Membrane]
4. LPA(14:0/0:0) + gamma-Linolenoyl-CoA => Coenzyme A + PA(14:0/18:3(6Z,9Z,12Z)); enzyme: 1-acyl-sn-glycerol-3-phosphate acyltransferase alpha (AGPAT1)
5. Water + PA(14:0/18:3(6Z,9Z,12Z)) => DG(14:0/18:3(6Z,9Z,12Z)/0:0) + Phosphate; enzyme: Lipin 1 (LPIN1)
6. DG(14:0/18:3(6Z,9Z,12Z)/0:0) + Eicosanoyl-CoA => Coenzyme A + TG(14:0/18:3(6Z,9Z,12Z)/20:0); enzyme: Diacylglycerol O-acyltransferase 1 (DGAT1)

Linked pathways:
Glycolysis via Dihydroxyacetone phosphate

Proteins:
Glycerol-3-phosphate dehydrogenase [NAD(+)], cytoplasmic (GPD1, Q5EA88); Dihydroxyacetone phosphate acyltransferase (GNPAT, A4IF87); Lipin 1 (LPIN1, E1BPE8); Diacylglycerol O-acyltransferase 1 (DGAT1, Q8MK44); 1-acyl-sn-glycerol-3-phosphate acyltransferase alpha (AGPAT1, Q95JH2)

Metabolites:
Coenzyme A; DG(14:0/18:3(6Z,9Z,12Z)/0:0); Dihydroxyacetone phosphate; Eicosanoyl-CoA; Glycerol 3-phosphate; Hydrogen Ion; LPA(14:0/0:0); NAD; NADH; PA(14:0/18:3(6Z,9Z,12Z)); Phosphate; TG(14:0/18:3(6Z,9Z,12Z)/20:0); Tetradecanoyl-CoA; Water; gamma-Linolenoyl-CoA

Pathway: De Novo Triacylglycerol Biosynthesis TG(14:0/18:3(6Z,9Z,12Z)/20:0) (SMP0072880, PW073896)